# Metabolic pathways - Pseudomonas rhizophila (part 5 of 10)
KEGG pathway prhz01100
Organism: Pseudomonas rhizophila (Prokaryotes > Bacteria > other Gammaproteobacteria > Pseudomonas)
Projected from a reference pathway through KEGG orthologs, so not all of it need apply to this organism.

UDP-MurNAc biosynthesis, anhMurNAc => UDP-MurNAc (module M00996, complete in this genome):
3) N-Acetylmuramate <=> N-Acetylmuramic acid alpha-1-phosphate. N-Acetylmuramate + ATP <=> N-Acetylmuramic acid alpha-1-phosphate + ADP (R11024, EC 2.7.1.221). Catalysed by N-acetylmuramate 1-kinase: CRX69_23860.
4) N-Acetylmuramic acid alpha-1-phosphate <=> UDP-N-acetylmuramate. N-Acetylmuramic acid alpha-1-phosphate + UTP <=> UDP-N-acetylmuramate + Diphosphate (R11025, EC 2.7.7.99). Catalysed by N-acetyl-alpha-D-muramate 1-phosphate uridylyltransferase: CRX69_23855.

Serine biosynthesis, glycerate-3P => serine (module M00020, complete in this genome):
1) 3-Phospho-D-glycerate <=> 3-Phosphonooxypyruvate. 3-Phospho-D-glycerate + NAD+ <=> 3-Phosphonooxypyruvate + NADH + H+ (R01513, EC 1.1.1.95). Catalysed by D-3-phosphoglycerate dehydrogenase / 2-oxoglutarate reductase: CRX69_21130, CRX69_25380.
2) 3-Phosphonooxypyruvate <=> O-Phospho-L-serine. O-Phospho-L-serine + 2-Oxoglutarate <=> 3-Phosphonooxypyruvate + L-Glutamate (R04173, EC 2.6.1.52). Catalysed by phosphoserine aminotransferase: CRX69_12965.
3) O-Phospho-L-serine <=> L-Serine. O-Phospho-L-serine + H2O <=> L-Serine + Orthophosphate (R00582, EC 3.1.3.3). Catalysed by phosphoserine phosphatase: serB (CRX69_02090); phosphoserine / homoserine phosphotransferase: thrH.

Phenylalanine biosynthesis, chorismate => phenylpyruvate => phenylalanine (module M00024, complete in this genome):
1) Chorismate <=> Prephenate (R01715, EC 5.4.99.5). Catalysed by chorismate mutase: CRX69_24830; chorismate mutase / prephenate dehydratase: CRX69_12970.
2) Prephenate <=> Phenylpyruvate. Prephenate <=> Phenylpyruvate + H2O + CO2 (R01373, EC 4.2.1.51, 4.2.1.91). Catalysed by cyclohexadienyl dehydratase: CRX69_05820; chorismate mutase / prephenate dehydratase: CRX69_12970.
3) Phenylpyruvate <=> L-Phenylalanine. L-Phenylalanine + 2-Oxoglutarate <=> Phenylpyruvate + L-Glutamate (R00694, EC 2.6.1.1, 2.6.1.57, 2.6.1.9). Catalysed by aspartate aminotransferase: CRX69_12410; histidinol-phosphate aminotransferase: CRX69_08510, CRX69_12975; aromatic-amino-acid transaminase: CRX69_14320.

Tyrosine biosynthesis, chorismate => arogenate => tyrosine (module M00040, complete in this genome):
1) Chorismate <=> Prephenate. Reaction R01715 (CRX69_24830, CRX69_12970), as in step 1 of module M00024.
2) Prephenate <=> L-Arogenate. Oxaloacetate + L-Arogenate <=> L-Aspartate + Prephenate (R01731, EC 2.6.1.57). Catalysed by aromatic-amino-acid transaminase: CRX69_14320.
3) L-Arogenate <=> L-Tyrosine. L-Arogenate + NAD+ <=> L-Tyrosine + CO2 + NADH + H+ (R00732, EC 1.3.1.43). Catalysed by cyclohexadieny/prephenate dehydrogenase / 3-phosphoshikimate 1-carboxyvinyltransferase: CRX69_12980.

Proline biosynthesis, glutamate => proline (module M00015, complete in this genome):
1) L-Glutamate <=> L-Glutamyl 5-phosphate. ATP + L-Glutamate <=> ADP + L-Glutamyl 5-phosphate (R00239, EC 2.7.2.11). Catalysed by glutamate 5-kinase: CRX69_23110.
2) L-Glutamyl 5-phosphate <=> L-Glutamate 5-semialdehyde. L-Glutamate 5-semialdehyde + Orthophosphate + NADP+ <=> L-Glutamyl 5-phosphate + NADPH + H+ (R03313, EC 1.2.1.41). Catalysed by glutamate-5-semialdehyde dehydrogenase: CRX69_07540.
3) L-Glutamate 5-semialdehyde <=> (S)-1-Pyrroline-5-carboxylate. L-Glutamate 5-semialdehyde <=> (S)-1-Pyrroline-5-carboxylate + H2O (R03314). Non-enzymatic.
4) (S)-1-Pyrroline-5-carboxylate <=> L-Proline. L-Proline + NADP+ <=> (S)-1-Pyrroline-5-carboxylate + NADPH + H+ (R01251, EC 1.5.1.2). Catalysed by pyrroline-5-carboxylate reductase: CRX69_01105, CRX69_21655.

UDP-Glc biosynthesis, Glc => UDP-Glc (module M00549, complete in this genome):
1) alpha-D-Glucose <=> alpha-D-Glucose 6-phosphate. ATP + alpha-D-Glucose <=> ADP + alpha-D-Glucose 6-phosphate (R01786, EC 2.7.1.2). Catalysed by glucokinase: CRX69_04565.
2) alpha-D-Glucose 6-phosphate <=> D-Glucose 1-phosphate. D-Glucose 1-phosphate <=> alpha-D-Glucose 6-phosphate (R00959, EC 5.4.2.2). Catalysed by phosphoglucomutase: CRX69_17370; phosphomannomutase / phosphoglucomutase: CRX69_00195.
3) D-Glucose 1-phosphate <=> UDP-glucose. UTP + D-Glucose 1-phosphate <=> Diphosphate + UDP-glucose (R00289, EC 2.7.7.9). Catalysed by UTP--glucose-1-phosphate uridylyltransferase: galU (CRX69_20365).

Betaine biosynthesis, choline => betaine (module M00555, complete in this genome):
1) Choline <=> Betaine aldehyde. Choline + Acceptor <=> Betaine aldehyde + Reduced acceptor (R01025, EC 1.1.99.1). Catalysed by choline dehydrogenase: betA (CRX69_24390).
2) Betaine aldehyde <=> Betaine. Betaine aldehyde + NAD+ + H2O <=> Betaine + NADH + 2 H+ (R02565, EC 1.2.1.8). Catalysed by betaine-aldehyde dehydrogenase: CRX69_09610, CRX69_24385. Alternatively: Betaine aldehyde + NADP+ + H2O <=> Betaine + NADPH + 2 H+ (R02566, EC 1.2.1.8). Catalysed by betaine-aldehyde dehydrogenase: CRX69_09610, CRX69_24385.

Phosphatidylethanolamine (PE) biosynthesis, PA => PS => PE (module M00093, complete in this genome):
1) Phosphatidate <=> CDP-diacylglycerol. CTP + Phosphatidate <=> Diphosphate + CDP-diacylglycerol (R01799, EC 2.7.7.41). Catalysed by phosphatidate cytidylyltransferase: CRX69_03750, CRX69_07365.
2) CDP-diacylglycerol <=> Phosphatidylserine. CDP-diacylglycerol + L-Serine <=> CMP + Phosphatidylserine (R01800, EC 2.7.8.8). Catalysed by CDP-diacylglycerol---serine O-phosphatidyltransferase: pssA (CRX69_17720); CDP-diacylglycerol---serine O-phosphatidyltransferase: pssA (CRX69_22730).
3) Phosphatidylserine <=> Phosphatidylethanolamine. Phosphatidylserine <=> Phosphatidylethanolamine + CO2 (R02055, EC 4.1.1.65). Catalysed by phosphatidylserine decarboxylase: psd (CRX69_02100).

Arginine biosynthesis, ornithine => arginine (module M00844, complete in this genome):
1) Carbamoyl phosphate + L-Ornithine <=> L-Citrulline. Carbamoyl phosphate + L-Ornithine <=> Orthophosphate + L-Citrulline (R01398, EC 2.1.3.3). Catalysed by ornithine carbamoyltransferase: CRX69_04505, argF (CRX69_10185).
2) L-Citrulline + L-Aspartate <=> N-(L-Arginino)succinate. ATP + L-Citrulline + L-Aspartate <=> AMP + Diphosphate + N-(L-Arginino)succinate (R01954, EC 6.3.4.5). Catalysed by argininosuccinate synthase: CRX69_10235.
3) N-(L-Arginino)succinate <=> L-Arginine + Fumarate. N-(L-Arginino)succinate <=> Fumarate + L-Arginine (R01086, EC 4.3.2.1). Catalysed by argininosuccinate lyase: argH (CRX69_00445), argH (CRX69_03005), CRX69_15780.

D-Arginine racemization, D-arginine => L-arginine (module M00947, complete in this genome):
1) D-Arginine <=> 5-Guanidino-2-oxopentanoate. D-Arginine + Acceptor + H2O <=> 5-Guanidino-2-oxopentanoate + Ammonia + Reduced acceptor (R11018, EC 1.4.99.6). Catalysed by D-arginine dehydrogenase: CRX69_09250.
2) 5-Guanidino-2-oxopentanoate <=> L-Arginine. 5-Guanidino-2-oxopentanoate + NADH + H+ + Ammonia <=> L-Arginine + NAD+ + H2O (R11031, EC 1.4.1.25). Catalysed by L-arginine dehydrogenase: CRX69_09255. Alternatively: 5-Guanidino-2-oxopentanoate + NADPH + H+ + Ammonia <=> L-Arginine + NADP+ + H2O (R11032, EC 1.4.1.25). Catalysed by L-arginine dehydrogenase: CRX69_09255.

GDP-Man biosynthesis, Fru-6P => GDP-Man (module M01000, complete in this genome):
1) D-Fructose 6-phosphate <=> D-Mannose 6-phosphate. D-Mannose 6-phosphate <=> D-Fructose 6-phosphate (R00772, EC 5.3.1.8). Catalysed by mannose-1-phosphate guanylyltransferase / mannose-6-phosphate isomerase: CRX69_09165, CRX69_26150.
2) D-Mannose 6-phosphate <=> D-Mannose 1-phosphate (R01818, EC 5.4.2.8). Catalysed by phosphomannomutase / phosphoglucomutase: CRX69_00195.
3) D-Mannose 1-phosphate <=> GDP-mannose. GTP + D-Mannose 1-phosphate <=> Diphosphate + GDP-mannose (R00885, EC 2.7.7.13). Catalysed by mannose-1-phosphate guanylyltransferase / mannose-6-phosphate isomerase: CRX69_09165, CRX69_26150.

GDP-D-Rha biosynthesis, GDP-Man => GDP-D-Rha (module M01018, complete in this genome):
1) GDP-mannose <=> GDP-4-dehydro-6-deoxy-D-mannose. GDP-mannose <=> GDP-4-dehydro-6-deoxy-D-mannose + H2O (R00888, EC 4.2.1.47). Catalysed by GDPmannose 4,6-dehydratase: gmd (CRX69_26145).
2) GDP-4-dehydro-6-deoxy-D-mannose <=> GDP-6-deoxy-D-mannose. GDP-6-deoxy-D-mannose + NAD+ <=> GDP-4-dehydro-6-deoxy-D-mannose + NADH + H+ (R03397, EC 1.1.1.281). Catalysed by GDP-4-dehydro-6-deoxy-D-mannose reductase: CRX69_26140. Alternatively: GDP-6-deoxy-D-mannose + NADP+ <=> GDP-4-dehydro-6-deoxy-D-mannose + NADPH + H+ (R03399, EC 1.1.1.281). Catalysed by GDP-4-dehydro-6-deoxy-D-mannose reductase: CRX69_26140.

Cysteine biosynthesis, serine => cysteine (module M00021, complete in this genome):
1) L-Serine <=> O-Acetyl-L-serine. L-Serine + Acetyl-CoA <=> O-Acetyl-L-serine + CoA (R00586, EC 2.3.1.30). Catalysed by serine O-acetyltransferase: cysE (CRX69_03170).
2) O-Acetyl-L-serine + Hydrogen sulfide <=> L-Cysteine. O-Acetyl-L-serine + Hydrogen sulfide <=> L-Cysteine + Acetate (R00897, EC 2.5.1.47). Catalysed by cysteine synthase: CRX69_04390, cysK (CRX69_12105).

Glutathione biosynthesis, glutamate => glutathione (module M00118, complete in this genome):
1) L-Glutamate <=> gamma-L-Glutamyl-L-cysteine. ATP + L-Glutamate + L-Cysteine <=> ADP + Orthophosphate + gamma-L-Glutamyl-L-cysteine (R00894, EC 6.3.2.2). Catalysed by glutamate---cysteine ligase: CRX69_25290; glutamate---cysteine ligase / carboxylate-amine ligase: CRX69_17475.
2) gamma-L-Glutamyl-L-cysteine <=> Glutathione. ATP + gamma-L-Glutamyl-L-cysteine + Glycine <=> ADP + Orthophosphate + Glutathione (R00497, EC 6.3.2.3). Catalysed by glutathione synthase: CRX69_01160.

Proline degradation, proline => glutamate (module M00970, complete in this genome):
1) L-Proline <=> (S)-1-Pyrroline-5-carboxylate. L-Proline + Quinone <=> (S)-1-Pyrroline-5-carboxylate + Hydroquinone (R01253, EC 1.5.5.2). Catalysed by RHH-type transcriptional regulator, proline utilization regulon repressor / proline dehydrogenase / delta 1-pyrroline-5-carboxylate dehydrogenase: putA (CRX69_01590).
2) (S)-1-Pyrroline-5-carboxylate <=> L-Glutamate 5-semialdehyde. L-Glutamate 5-semialdehyde <=> (S)-1-Pyrroline-5-carboxylate + H2O (R03314). Non-enzymatic.
3) L-Glutamate 5-semialdehyde <=> L-Glutamate. L-Glutamate 5-semialdehyde + NADP+ + H2O <=> L-Glutamate + NADPH + H+ (R13148, EC 1.2.1.88). Catalysed by RHH-type transcriptional regulator, proline utilization regulon repressor / proline dehydrogenase / delta 1-pyrroline-5-carboxylate dehydrogenase: putA.

UDP-GlcA/GalA biosynthesis, UDP-Glc => UDP-GlcA => UDP-GalA (module M00999, complete in this genome):
1) UDP-glucose <=> UDP-glucuronate. UDP-glucose + H2O + 2 NAD+ <=> UDP-glucuronate + 2 NADH + 2 H+ (R00286, EC 1.1.1.22). Catalysed by UDPglucose 6-dehydrogenase: CRX69_14685, CRX69_17670.
2) UDP-glucuronate <=> UDP-D-galacturonate (R01385, EC 5.1.3.6). Catalysed by UDP-glucuronate 4-epimerase: CRX69_14680.

Cobalamin biosynthesis, anaerobic, uroporphyrinogen III => sirohydrochlorin => cobyrinate a,c-diamide (module M00924, partly present):
1) Uroporphyrinogen III <=> Precorrin 2. 2 S-Adenosyl-L-methionine + Uroporphyrinogen III <=> 2 S-Adenosyl-L-homocysteine + Precorrin 2 (R03194, EC 2.1.1.107). Catalysed by uroporphyrin-III C-methyltransferase / precorrin-2 dehydrogenase / sirohydrochlorin ferrochelatase: cobA (CRX69_15415); uroporphyrin-III C-methyltransferase: cobA (CRX69_13655), cobA (CRX69_16665); uroporphyrin-III C-methyltransferase: CRX69_00465.
2) Precorrin 2 <=> Sirohydrochlorin. Precorrin 2 + NAD+ <=> Sirohydrochlorin + NADH + H+ (R03947, EC 1.3.1.76). Catalysed by uroporphyrin-III C-methyltransferase / precorrin-2 dehydrogenase / sirohydrochlorin ferrochelatase: cobA.
3) Sirohydrochlorin <=> Cobalt-sirohydrochlorin. Reaction R05807. No gene is listed for this step.
4) Cobalt-sirohydrochlorin <=> Cobalt-factor III. Cobalt-sirohydrochlorin + S-Adenosyl-L-methionine <=> Cobalt-factor III + S-Adenosyl-L-homocysteine (R05808, EC 2.1.1.151). Catalysed by precorrin-2/cobalt-factor-2 C20-methyltransferase: CRX69_02575.
5) Cobalt-factor III <=> Cobalt-precorrin 4. S-Adenosyl-L-methionine + Cobalt-factor III + Reduced acceptor <=> S-Adenosyl-L-homocysteine + Cobalt-precorrin 4 + Acceptor (R11580, EC 2.1.1.272). Catalysed by cobalt-precorrin 5A hydrolase / cobalt-factor III methyltransferase / precorrin-3B C17-methyltransferase: cobJ (CRX69_02580).
6) Cobalt-precorrin 4 <=> Cobalt-precorrin 5A. Cobalt-precorrin 4 + S-Adenosyl-L-methionine <=> Cobalt-precorrin 5A + S-Adenosyl-L-homocysteine (R05810, EC 2.1.1.271). Catalysed by precorrin-4/cobalt-precorrin-4 C11-methyltransferase: cobM (CRX69_19265).
7) Cobalt-precorrin 5A <=> Cobalt-precorrin 5B. Cobalt-precorrin 5A + H2O <=> Cobalt-precorrin 5B + Acetaldehyde (R07772, EC 3.7.1.12). Catalysed by cobalt-precorrin 5A hydrolase: CRX69_19270; cobalt-precorrin 5A hydrolase / cobalt-factor III methyltransferase / precorrin-3B C17-methyltransferase: cobJ.
8) Cobalt-precorrin 5B <=> Cobalt-precorrin 6. Cobalt-precorrin 5B + S-Adenosyl-L-methionine <=> Cobalt-precorrin 6 + S-Adenosyl-L-homocysteine (R07773, EC 2.1.1.195). Catalysed by cobalt-precorrin-5B (C1)-methyltransferase: CRX69_02550.
9) Cobalt-precorrin 6 <=> Cobalt-dihydro-precorrin 6. Cobalt-precorrin 6 + NADH + H+ <=> Cobalt-dihydro-precorrin 6 + NAD+ (R05812, EC 1.3.1.106). Catalysed by precorrin-6A/cobalt-precorrin-6A reductase: CRX69_02545.
10) Cobalt-dihydro-precorrin 6 <=> Cobalt-precorrin 7. Cobalt-dihydro-precorrin 6 + S-Adenosyl-L-methionine <=> Cobalt-precorrin 7 + S-Adenosyl-L-homocysteine + CO2 (R07774, EC 2.1.1.196). Catalysed by precorrin-6B C5,15-methyltransferase / cobalt-precorrin-6B C5,C15-methyltransferase: CRX69_02555.
11) Cobalt-precorrin 7 <=> Cobalt-precorrin 8. Cobalt-precorrin 7 + S-Adenosyl-L-methionine <=> Cobalt-precorrin 8 + S-Adenosyl-L-homocysteine (R07775, EC 2.1.1.289). Catalysed by precorrin-6B C5,15-methyltransferase / cobalt-precorrin-6B C5,C15-methyltransferase: CRX69_02555.
12) Cobalt-precorrin 8 <=> Cobyrinate (R05814, EC 5.4.99.60). Catalysed by precorrin-8X/cobalt-precorrin-8 methylmutase: CRX69_02570.
13) Cobyrinate <=> Cob(II)yrinate a,c diamide. Cobyrinate + 2 L-Glutamine + 2 ATP + 2 H2O <=> Cob(II)yrinate a,c diamide + 2 L-Glutamate + 2 ADP + 2 Orthophosphate (R05815, EC 6.3.5.11). Catalysed by cobyrinic acid a,c-diamide synthase: CRX69_06270.

Cobalamin biosynthesis, aerobic, uroporphyrinogen III => precorrin 2 => cobyrinate a,c-diamide (module M00925, partly present):
1) Uroporphyrinogen III <=> Precorrin 2. Reaction R03194 (cobA, CRX69_00465), as in step 1 of module M00924.
2) Precorrin 2 <=> Precorrin 3A. S-Adenosyl-L-methionine + Precorrin 2 <=> S-Adenosyl-L-homocysteine + Precorrin 3A + H+ (R03948, EC 2.1.1.130). Catalysed by precorrin-2/cobalt-factor-2 C20-methyltransferase: CRX69_02575.
3) Precorrin 3A <=> Precorrin 3B. Precorrin 3A + Oxygen + NADH + H+ <=> Precorrin 3B + NAD+ + H2O (R05217, EC 1.14.13.83). Catalysed by precorrin-3B synthase: cobG (CRX69_02565).
4) Precorrin 3B <=> Precorrin 4. S-Adenosyl-L-methionine + Precorrin 3B <=> S-Adenosyl-L-homocysteine + Precorrin 4 (R05180, EC 2.1.1.131). Catalysed by cobalt-precorrin 5A hydrolase / cobalt-factor III methyltransferase / precorrin-3B C17-methyltransferase: cobJ.
5) Precorrin 4 <=> Precorrin 5. S-Adenosyl-L-methionine + Precorrin 4 <=> S-Adenosyl-L-homocysteine + Precorrin 5 (R05181, EC 2.1.1.133). Catalysed by precorrin-4/cobalt-precorrin-4 C11-methyltransferase: cobM.
6) Precorrin 5 <=> Precorrin 6X. Precorrin 6X + Acetate + S-Adenosyl-L-homocysteine <=> Precorrin 5 + S-Adenosyl-L-methionine + H2O (R05219, EC 2.1.1.152). Catalysed by precorrin-6A synthase: CRX69_15140.
7) Precorrin 6X <=> Precorrin 6Y. Precorrin 6Y + NADP+ <=> Precorrin 6X + NADPH + H+ (R05150, EC 1.3.1.54). Catalysed by precorrin-6A/cobalt-precorrin-6A reductase: CRX69_02545.
8) Precorrin 6Y <=> Precorrin 8X. 2 S-Adenosyl-L-methionine + Precorrin 6Y <=> 2 S-Adenosyl-L-homocysteine + Precorrin 8X + CO2 (R05149, EC 2.1.1.132). Catalysed by precorrin-6B C5,15-methyltransferase / cobalt-precorrin-6B C5,C15-methyltransferase: CRX69_02555.
9) Precorrin 8X <=> Hydrogenobyrinate (R05177, EC 5.4.99.61). Catalysed by precorrin-8X/cobalt-precorrin-8 methylmutase: CRX69_02570.
10) Hydrogenobyrinate <=> Hydrogenobyrinate a,c diamide. Hydrogenobyrinate + 2 L-Glutamine + 2 ATP + 2 H2O <=> Hydrogenobyrinate a,c diamide + 2 Orthophosphate + 2 L-Glutamate + 2 ADP (R05224, EC 6.3.5.9). Catalysed by cobyrinic acid a,c-diamide synthase: CRX69_06270.
11) Hydrogenobyrinate a,c diamide <=> Cob(II)yrinate a,c diamide. Hydrogenobyrinate a,c diamide + Cobalt ion + ATP + H2O <=> Cob(II)yrinate a,c diamide + Orthophosphate + ADP + H+ (R05227, EC 6.6.1.2). Catalysed by cobaltochelatase CobN: CRX69_19290.

Heme biosynthesis, plants and bacteria, glutamate => heme (module M00121, partly present):
1) L-Glutamate <=> L-Glutamyl-tRNA(Glu). tRNA(Glu) + L-Glutamate + ATP <=> L-Glutamyl-tRNA(Glu) + Diphosphate + AMP (R05578, EC 6.1.1.17). Catalysed by glutamyl-tRNA synthetase: CRX69_14330.
2) L-Glutamyl-tRNA(Glu) <=> (S)-4-Amino-5-oxopentanoate. L-Glutamyl-tRNA(Glu) + NADPH + H+ <=> (S)-4-Amino-5-oxopentanoate + tRNA(Glu) + NADP+ (R04109, EC 1.2.1.70). Catalysed by glutamyl-tRNA reductase: CRX69_22535.
3) (S)-4-Amino-5-oxopentanoate <=> 5-Aminolevulinate. 5-Aminolevulinate <=> (S)-4-Amino-5-oxopentanoate (R02272, EC 5.4.3.8). Catalysed by glutamate-1-semialdehyde 2,1-aminomutase: hemL (CRX69_07680).
4) 5-Aminolevulinate <=> Porphobilinogen. 2 5-Aminolevulinate <=> Porphobilinogen + 2 H2O (R00036, EC 4.2.1.24). Catalysed by porphobilinogen synthase: CRX69_00565, CRX69_18870.
5) Porphobilinogen <=> Hydroxymethylbilane. 4 Porphobilinogen + H2O <=> Hydroxymethylbilane + 4 Ammonia (R00084, EC 2.5.1.61). Catalysed by hydroxymethylbilane synthase: CRX69_00460.
6) Hydroxymethylbilane <=> Uroporphyrinogen III. Reaction R03165. No gene is listed for this step.
7) Uroporphyrinogen III <=> Coproporphyrinogen III. Uroporphyrinogen III <=> Coproporphyrinogen III + 4 CO2 (R03197, EC 4.1.1.37). Catalysed by uroporphyrinogen decarboxylase: CRX69_01385.
8) Coproporphyrinogen III <=> Protoporphyrinogen IX. Coproporphyrinogen III + Oxygen <=> Protoporphyrinogen IX + 2 CO2 + 2 H2O (R03220, EC 1.3.3.3). Catalysed by coproporphyrinogen III oxidase: CRX69_26655. Alternatively: Coproporphyrinogen III + 2 S-Adenosyl-L-methionine <=> Protoporphyrinogen IX + 2 CO2 + 2 L-Methionine + 2 5'-Deoxyadenosine (R06895, EC 1.3.98.3). Catalysed by oxygen-independent coproporphyrinogen III oxidase: hemN (CRX69_13845), CRX69_16390, hemN (CRX69_16395).
9) Protoporphyrinogen IX <=> Protoporphyrin. Protoporphyrinogen IX + 3 Acceptor <=> Protoporphyrin + 3 Reduced acceptor (R12605, EC 1.3.99.-). Catalysed by protoporphyrinogen IX oxidase: CRX69_23720.
10) Protoporphyrin <=> Heme. Protoporphyrin + Fe2+ <=> Heme + 2 H+ (R00310, EC 4.98.1.1). Catalysed by protoporphyrin/coproporphyrin ferrochelatase: CRX69_22470.

KDO2-lipid A biosynthesis, Raetz pathway, LpxL-LpxM type (module M00060, partly present):
1) UDP-N-acetyl-alpha-D-glucosamine <=> UDP-3-O-(3-hydroxytetradecanoyl)-N-acetylglucosamine. (3R)-3-Hydroxytetradecanoyl-[acyl-carrier protein] + UDP-N-acetyl-alpha-D-glucosamine <=> Acyl-carrier protein + UDP-3-O-(3-hydroxytetradecanoyl)-N-acetylglucosamine (R04567, EC 2.3.1.129). Catalysed by UDP-N-acetylglucosamine acyltransferase: CRX69_03785.
2) UDP-3-O-(3-hydroxytetradecanoyl)-N-acetylglucosamine <=> UDP-3-O-(3-hydroxytetradecanoyl)-D-glucosamine. UDP-3-O-(3-hydroxytetradecanoyl)-N-acetylglucosamine + H2O <=> UDP-3-O-(3-hydroxytetradecanoyl)-D-glucosamine + Acetate (R04587, EC 3.5.1.108). Catalysed by UDP-3-O-[3-hydroxymyristoyl] N-acetylglucosamine deacetylase: CRX69_09090.
3) UDP-3-O-(3-hydroxytetradecanoyl)-D-glucosamine <=> UDP-2,3-bis(3-hydroxytetradecanoyl)glucosamine. UDP-3-O-(3-hydroxytetradecanoyl)-D-glucosamine + (3R)-3-Hydroxytetradecanoyl-[acyl-carrier protein] <=> UDP-2,3-bis(3-hydroxytetradecanoyl)glucosamine + Acyl-carrier protein (R04550, EC 2.3.1.191). Catalysed by UDP-3-O-[3-hydroxymyristoyl] glucosamine N-acyltransferase: lpxD (CRX69_03775).
4) UDP-2,3-bis(3-hydroxytetradecanoyl)glucosamine <=> Lipid X. UDP-2,3-bis(3-hydroxytetradecanoyl)glucosamine + H2O <=> UMP + Lipid X (R04549, EC 3.6.1.54). Catalysed by UDP-2,3-diacylglucosamine hydrolase: CRX69_21940.
5) UDP-2,3-bis(3-hydroxytetradecanoyl)glucosamine + Lipid X <=> Lipid A disaccharide. UDP-2,3-bis(3-hydroxytetradecanoyl)glucosamine + Lipid X <=> UDP + Lipid A disaccharide (R04606, EC 2.4.1.182). Catalysed by lipid-A-disaccharide synthase: CRX69_03790.
6) Lipid A disaccharide <=> 2,3,2'3'-Tetrakis(3-hydroxytetradecanoyl)-D-glucosaminyl-1,6-beta-D-glucosamine 1,4'-bisphosphate. ATP + Lipid A disaccharide <=> ADP + 2,3,2'3'-Tetrakis(3-hydroxytetradecanoyl)-D-glucosaminyl-1,6-beta-D-glucosamine 1,4'-bisphosphate (R04657, EC 2.7.1.130). Catalysed by tetraacyldisaccharide 4'-kinase: CRX69_10875.
7) 2,3,2'3'-Tetrakis(3-hydroxytetradecanoyl)-D-glucosaminyl-1,6-beta-D-glucosamine 1,4'-bisphosphate <=> 3-Deoxy-D-manno-octulosonyl-lipid IV(A). 2,3,2'3'-Tetrakis(3-hydroxytetradecanoyl)-D-glucosaminyl-1,6-beta-D-glucosamine 1,4'-bisphosphate + CMP-3-deoxy-D-manno-octulosonate <=> 3-Deoxy-D-manno-octulosonyl-lipid IV(A) + CMP (R04658, EC 2.4.99.12). Catalysed by 3-deoxy-D-manno-octulosonic-acid transferase: CRX69_01765.
8) 3-Deoxy-D-manno-octulosonyl-lipid IV(A) <=> KDO2-lipid IVA. 3-Deoxy-D-manno-octulosonyl-lipid IV(A) + CMP-3-deoxy-D-manno-octulosonate <=> KDO2-lipid IVA + CMP (R05074, EC 2.4.99.13). Catalysed by 3-deoxy-D-manno-octulosonic-acid transferase: CRX69_01765.
9) KDO2-lipid IVA <=> Lauroyl-KDO2-lipid IV(A). Dodecanoyl-[acyl-carrier protein] + KDO2-lipid IVA <=> Lauroyl-KDO2-lipid IV(A) + Acyl-carrier protein (R05146, EC 2.3.1.241). Catalysed by Kdo2-lipid IVA lauroyltransferase/acyltransferase: CRX69_06625, CRX69_26390.
10) Lauroyl-KDO2-lipid IV(A) <=> KDO2-lipid A. Reaction R05075. No gene is listed for this step.

Methionine biosynthesis, aspartate => homoserine => methionine (module M00017, partly present):
1) L-Aspartate <=> 4-Phospho-L-aspartate. Reaction R00480 (CRX69_05930), as in step 1 of module M00016.
2) 4-Phospho-L-aspartate <=> L-Aspartate 4-semialdehyde. Reaction R02291 (asd), as in step 2 of module M00016.
3) L-Aspartate 4-semialdehyde <=> L-Homoserine. Reaction R01773 (CRX69_03415, CRX69_07760), as in step 3 of module M00018. Alternatively: Reaction R01775 (CRX69_03415, CRX69_07760), as in step 3 of module M00018.
4) L-Homoserine <=> O-Succinyl-L-homoserine. Succinyl-CoA + L-Homoserine <=> CoA + O-Succinyl-L-homoserine (R01777, EC 2.3.1.46). Catalysed by homoserine O-acetyltransferase/O-succinyltransferase: CRX69_01095.
5) O-Succinyl-L-homoserine <=> L-Cystathionine. Reaction R03260. No gene is listed for this step.
6) From the product of step 3: L-Homoserine <=> O-Phospho-L-homoserine. Reaction R01771 (thrH, CRX69_26485), as in step 4 of module M00018.
7) O-Phospho-L-homoserine <=> L-Cystathionine. Reaction R13363. No gene is listed for this step.
8) L-Cystathionine <=> L-Homocysteine. L-Cystathionine + H2O <=> L-Homocysteine + Ammonia + Pyruvate (R01286, EC 4.4.1.13). Catalysed by cysteine-S-conjugate beta-lyase: CRX69_17515.
9) L-Homocysteine <=> L-Methionine. 5-Methyltetrahydrofolate + L-Homocysteine <=> Tetrahydrofolate + L-Methionine (R00946, EC 2.1.1.13). Catalysed by 5-methyltetrahydrofolate--homocysteine methyltransferase: CRX69_19250. Alternatively: 5-Methyltetrahydropteroyltri-L-glutamate + L-Homocysteine <=> Tetrahydropteroyltri-L-glutamate + L-Methionine (R04405, EC 2.1.1.14). Catalysed by 5-methyltetrahydropteroyltriglutamate--homocysteine methyltransferase: CRX69_09590.

Reductive citrate cycle (Arnon-Buchanan cycle) (module M00173, partly present):
1) Acetyl-CoA <=> Pyruvate. Reaction R01196 or R10866. No gene is listed for this step.
2) Pyruvate <=> Phosphoenolpyruvate. ATP + Pyruvate + H2O <=> AMP + Phosphoenolpyruvate + Orthophosphate (R00199, EC 2.7.9.2). Catalysed by pyruvate, water dikinase: CRX69_13615.
3) Phosphoenolpyruvate <=> Oxaloacetate. Orthophosphate + Oxaloacetate <=> H2O + Phosphoenolpyruvate + CO2 (R00345, EC 4.1.1.31). Catalysed by phosphoenolpyruvate carboxylase: CRX69_03565.
Alternative to steps 2-3: Pyruvate <=> Oxaloacetate. ATP + Pyruvate + HCO3- <=> ADP + Orthophosphate + Oxaloacetate (R00344, EC 6.4.1.1). Catalysed by pyruvate carboxylase subunit A: CRX69_25960; pyruvate carboxylase subunit B: oadA (CRX69_25955).
4) Oxaloacetate <=> (S)-Malate. Reaction R00342. No gene is listed for this step.
5) (S)-Malate <=> Fumarate. Reaction R01082 (CRX69_09695, CRX69_12880), as in step 9 of module M00009.
6) Fumarate <=> Succinate. Reaction R02164 (CRX69_06895, sdhB, sdhC, sdhD), as in step 8 of module M00009.
7) Succinate <=> Succinyl-CoA. Reaction R00405 (CRX69_06925, CRX69_06920), as in step 7 of module M00009.
8) Succinyl-CoA <=> 2-Oxoglutarate. Reaction R01197. No gene is listed for this step.
9) 2-Oxoglutarate <=> Isocitrate. Reaction R00267 (CRX69_15340, CRX69_15345), as in step 3 of module M00009.
10) Isocitrate <=> cis-Aconitate. Reaction R01900 (acnA, acnB), as in step 2 of module M00009.
11) cis-Aconitate <=> Citrate. Reaction R01325 (acnA, acnB), as in step 2 of module M00009.
12) Citrate <=> (3S)-Citryl-CoA. Reaction R01322. No gene is listed for this step.
13) (3S)-Citryl-CoA <=> Oxaloacetate + Acetyl-CoA. Reaction R00354. No gene is listed for this step.

C5 isoprenoid biosynthesis, non-mevalonate pathway (module M00096, partly present):
1) D-Glyceraldehyde 3-phosphate + Pyruvate <=> 1-Deoxy-D-xylulose 5-phosphate. Pyruvate + D-Glyceraldehyde 3-phosphate <=> 1-Deoxy-D-xylulose 5-phosphate + CO2 (R05636, EC 2.2.1.7). Catalysed by 1-deoxy-D-xylulose-5-phosphate synthase: CRX69_07275.
2) 1-Deoxy-D-xylulose 5-phosphate <=> 2-C-Methyl-D-erythritol 4-phosphate. 2-C-Methyl-D-erythritol 4-phosphate + NADP+ <=> 1-Deoxy-D-xylulose 5-phosphate + NADPH + H+ (R05688, EC 1.1.1.267). Catalysed by 1-deoxy-D-xylulose-5-phosphate reductoisomerase: CRX69_03755.
3) 2-C-Methyl-D-erythritol 4-phosphate <=> 4-(Cytidine 5'-diphospho)-2-C-methyl-D-erythritol. 2-C-Methyl-D-erythritol 4-phosphate + CTP <=> 4-(Cytidine 5'-diphospho)-2-C-methyl-D-erythritol + Diphosphate (R05633, EC 2.7.7.60). Catalysed by 2-C-methyl-D-erythritol 4-phosphate cytidylyltransferase: CRX69_03835.
4) 4-(Cytidine 5'-diphospho)-2-C-methyl-D-erythritol <=> 2-Phospho-4-(cytidine 5'-diphospho)-2-C-methyl-D-erythritol. 4-(Cytidine 5'-diphospho)-2-C-methyl-D-erythritol + ATP <=> 2-Phospho-4-(cytidine 5'-diphospho)-2-C-methyl-D-erythritol + ADP (R05634, EC 2.7.1.148). Catalysed by 4-diphosphocytidyl-2-C-methyl-D-erythritol kinase: CRX69_22550.
5) 2-Phospho-4-(cytidine 5'-diphospho)-2-C-methyl-D-erythritol <=> 2-C-Methyl-D-erythritol 2,4-cyclodiphosphate. 2-Phospho-4-(cytidine 5'-diphospho)-2-C-methyl-D-erythritol <=> 2-C-Methyl-D-erythritol 2,4-cyclodiphosphate + CMP (R05637, EC 4.6.1.12). Catalysed by 2-C-methyl-D-erythritol 2,4-cyclodiphosphate synthase: CRX69_03855.
6) 2-C-Methyl-D-erythritol 2,4-cyclodiphosphate <=> 1-Hydroxy-2-methyl-2-butenyl 4-diphosphate. 2-C-Methyl-D-erythritol 2,4-cyclodiphosphate + 2 Reduced ferredoxin <=> 1-Hydroxy-2-methyl-2-butenyl 4-diphosphate + H2O + 2 Oxidized ferredoxin (R08689, EC 1.17.7.1). Catalysed by (E)-4-hydroxy-3-methylbut-2-enyl-diphosphate synthase: CRX69_03235. Alternatively: 1-Hydroxy-2-methyl-2-butenyl 4-diphosphate + H2O + Oxidized flavodoxin <=> 2-C-Methyl-D-erythritol 2,4-cyclodiphosphate + Reduced flavodoxin (R10859, EC 1.17.7.3). Catalysed by (E)-4-hydroxy-3-methylbut-2-enyl-diphosphate synthase: CRX69_03235.
7) 1-Hydroxy-2-methyl-2-butenyl 4-diphosphate <=> Isopentenyl diphosphate. 1-Hydroxy-2-methyl-2-butenyl 4-diphosphate + 2 Reduced ferredoxin + 2 H+ <=> Isopentenyl diphosphate + 2 Oxidized ferredoxin + H2O (R05884, EC 1.17.7.4). Catalysed by 4-hydroxy-3-methylbut-2-en-1-yl diphosphate reductase: CRX69_23070.
8) Isopentenyl diphosphate <=> Dimethylallyl diphosphate. Reaction R01123. No gene is listed for this step.

Thiamine biosynthesis, prokaryotes, AIR (+ DXP/glycine) => TMP/TPP (module M00895, partly present):
1) Sulfur-carrier protein <=> Adenylyl-[sulfur-carrier protein]. Reaction R07459. No gene is listed for this step.
2) Adenylyl-[sulfur-carrier protein] <=> Thiocarboxy-[sulfur-carrier protein]. [Enzyme]-S-sulfanylcysteine + Adenylyl-[sulfur-carrier protein] + Reduced acceptor <=> AMP + Thiocarboxy-[sulfur-carrier protein] + [Enzyme]-cysteine + Acceptor (R07461, EC 2.8.1.4). Catalysed by tRNA uracil 4-sulfurtransferase: CRX69_24815.
3) New starting compound: Glycine <=> Iminoglycine. Glycine + Oxygen <=> Iminoglycine + Hydrogen peroxide (R07463, EC 1.4.3.19). Catalysed by glycine oxidase: thiO (CRX69_23030).
4) 1-Deoxy-D-xylulose 5-phosphate + Iminoglycine + Thiocarboxy-[sulfur-carrier protein] <=> 2-[(2R,5Z)-2-Carboxy-4-methylthiazol-5(2H)-ylidene]ethyl phosphate. 1-Deoxy-D-xylulose 5-phosphate + Iminoglycine + Thiocarboxy-[sulfur-carrier protein] <=> 2-[(2R,5Z)-2-Carboxy-4-methylthiazol-5(2H)-ylidene]ethyl phosphate + Sulfur-carrier protein + 2 H2O (R10247, EC 2.8.1.10). Catalysed by thiazole synthase: CRX69_01055.
5) 2-[(2R,5Z)-2-Carboxy-4-methylthiazol-5(2H)-ylidene]ethyl phosphate <=> 2-(2-Carboxy-4-methylthiazol-5-yl)ethyl phosphate. Reaction R09977. No gene is listed for this step.
6) New starting compound: Aminoimidazole ribotide <=> 4-Amino-2-methyl-5-(phosphooxymethyl)pyrimidine. Aminoimidazole ribotide + S-Adenosyl-L-methionine <=> 4-Amino-2-methyl-5-(phosphooxymethyl)pyrimidine + 5'-Deoxyadenosine + L-Methionine + Formate + CO (R03472, EC 4.1.99.17). Catalysed by phosphomethylpyrimidine synthase: CRX69_01780.
